Ether lipid metabolism in Yersinia enterocolitica subsp. palearctica serotype O:9 / biotype 3 (strain 105.5R(r))
Subsystem of Path2Models BMID000000140565, a genome-scale metabolic model of Yersinia enterocolitica subsp. palearctica serotype O:9 / biotype 3 (strain 105.5R(r)). It holds 4 reactions and 1 gene.
The model assigns no subsystems; reactions are grouped by the KEGG pathway of their KEGG reaction, so a group may be only a fragment of its pathway. Arrows are two-way because the pipeline did not curate directions.

1. Plasmanylcholine 2-acylhydrolase (MNXR47457_i), EC 3.1.1.4
   1-alkyl-sn-glycero-3-phosphocholine + fatty acid anion <-> 2-acyl-1-alkyl-sn-glycero-3-phosphocholine + H2O  (intracellular)
   Genes: YE105_C0203

2. Acyl-CoA:1-alkyl-sn-glycero-3-phosphocholine O-acyltransferase (MNXR7814_i), EC 2.3.1.23, 2.3.1.63
   1-alkyl-sn-glycero-3-phosphocholine + acyl-CoA <-> CoA + 2-acyl-1-alkyl-sn-glycero-3-phosphocholine  (intracellular)
   Genes: YE105_C0203

3. Plasmenylethanolamine 2-acylhydrolase (MNXR36416_i), EC 3.1.1.4
   1-(alk-1-enyl)-sn-glycero-3-phosphoethanolamine + fatty acid anion <-> 1-(alk-1-enyl)-2-acyl-sn-glycero-3-phosphoethanolamine + H2O  (intracellular)
   Genes: YE105_C0203

4. Acyl-CoA:1-alkenylglycerophosphoethanolamine O-acyltransferase (MNXR26371_i), EC 2.3.1.121
   CoA + 1-(alk-1-enyl)-2-acyl-sn-glycero-3-phosphoethanolamine <-> acyl-CoA + 1-(alk-1-enyl)-sn-glycero-3-phosphoethanolamine  (intracellular)
   Genes: YE105_C0203